The Consensus Genome-Scale Metabolic Model of Yeast (SystemsBioinformatics/pub-data): Glycosylphosphatidylinositol (GPI)-anchor biosynthesis
Organism: Saccharomyces cerevisiae S288C
7 reactions and 9 genes.

- 6-(N-acetyl-alpha-D-glucosaminyl)-1-phosphatidyl-1D-myo-inositol + H2O <=> 6-(alpha-D-glucosaminyl)-1-phosphatidyl-1D-myo-inositol + acetate + H+ in the endoplasmic reticulum. GPI-anchor assembly, step 2 (EC 3.5.1.89), encoded by GPI12 [YMR281W]. NOTES: alternative MetaNetX ID MNXR95258 (PR #220) | KEGG ID curated (PR #220)
- 6-(alpha-D-glucosaminyl)-1-phosphatidyl-1D-myo-inositol + palmitoyl-CoA <=> 6-(alpha-D-glucosaminyl)-O-acyl-1-phosphatidyl-1D-myo-inositol + CoA in the endoplasmic reticulum. acylation of GPI inositol at 2 position, GPI-anchor assembly, step 3 (EC 2.3.-.-), encoded by GWT1 [YJL091C].
- 6-(alpha-D-glucosaminyl)-O-acyl-1-phosphatidyl-1D-myo-inositol + dolichyl D-mannosyl phosphate <=> 6-O-[alpha-D-mannosyl-(1->4)-alpha-D-glucosaminyl]-O-acyl-1-phosphatidyl-1D-myo-inositol + dolichyl phosphate in the endoplasmic reticulum. GPI-anchor assembly, step 5 (EC 2.4.1.-), encoded by PBN1 [YCL052C] and GPI14 [YJR013W].
- 6-O-[alpha-D-mannosyl-(1->4)-alpha-D-glucosaminyl]-O-acyl-1-phosphatidyl-1D-myo-inositol + phosphatidylethanolamine backbone <=> 6-O-{2-O-[(2-aminoethyl)phosphoryl]-alpha-D-mannosyl-(1->4)-alpha-D-glucosaminyl}-O-acyl-1-phosphatidyl-1D-myo-inositol in the endoplasmic reticulum. GPI-anchor assembly, step 6 (EC 2.-.-.-), encoded by MCD4 [YKL165C].
- 6-O-{2-O-[(2-aminoethyl)phosphoryl]-alpha-D-mannosyl-(1->4)-alpha-D-glucosaminyl}-O-acyl-1-phosphatidyl-1D-myo-inositol + dolichyl D-mannosyl phosphate <=> 6-O-{alpha-D-mannosyl-(1->6)-2-O-[(2-aminoethyl)phosphoryl]-alpha-D-mannosyl-(1->4)-alpha-D-glucosaminyl}-O-acyl-1-phosphatidyl-1D-myo-inositol + dolichyl phosphate in the endoplasmic reticulum. GPI-anchor assembly, step 7 (EC 2.4.1.-), encoded by GPI18 [YBR004C].
- 6-O-{alpha-D-mannosyl-(1->6)-2-O-[(2-aminoethyl)phosphoryl]-alpha-D-mannosyl-(1->4)-alpha-D-glucosaminyl}-O-acyl-1-phosphatidyl-1D-myo-inositol + dolichyl D-mannosyl phosphate <=> 6-O-{alpha-D-mannosyl-(1->2)-alpha-D-mannosyl-(1->6)-2-O-[(2-aminoethyl)phosphoryl]-alpha-D-mannosyl-(1->4)-alpha-D-glucosaminyl}-O-acyl-1-phosphatidyl-1D-myo-inositol in the endoplasmic reticulum. GPI-anchor assembly, step 8 (EC 2.4.1.-), encoded by GPI10 [YGL142C].
- 6-O-{alpha-D-mannosyl-(1->2)-alpha-D-mannosyl-(1->6)-2-O-[(2-aminoethyl)phosphoryl]-alpha-D-mannosyl-(1->4)-alpha-D-glucosaminyl}-O-acyl-1-phosphatidyl-1D-myo-inositol + phosphatidylethanolamine backbone <=> 6-[6-(2-aminoethylphosphoryl)-alpha-mannosyl-(1->6)-2-(2-aminoethylphosphoryl)-alpha-mannosyl-(1->6)-alpha-2-(2-aminoethylphosphoryl)mannosyl-(1->4)-alpha-glucosaminyl]-O-acyl-1-phosphatidyl-1D-myo-inositol + diglyceride backbone in the endoplasmic reticulum. GPI-anchor assembly, step 9 (EC 2.-.-.-), encoded by GPI11 [YDR302W] or GPI13 [YLL031C].